Organism: Escherichia coli K-12 MG1655
Source: ECMDB

Reactions of these enzymes among the pathway's metabolites:
1. Dihydroxyacetone phosphate + Hydrogen Ion + NADPH => NADP + Glycerol 3-phosphate; enzyme: Glycerol-3-phosphate dehydrogenase [NAD(P)+] (gpsA)
2. 2 DG(10:0(3-OH)/16:1(9Z)/0:0) + Cytidine triphosphate + Hydrogen Ion => 2 CDP-DG(10:0(3-OH)/16:1(9Z)) + Pyrophosphate; enzyme: Phosphatidate cytidylyltransferase (cdsA)
3. 2 CDP-DG(10:0(3-OH)/16:1(9Z)) + Glycerol 3-phosphate => PGP(10:0(3-OH)/16:1(9Z)) + Cytidine monophosphate + Hydrogen Ion; enzyme: CDP-diacylglycerol--glycerol-3-phosphate 3-phosphatidyltransferase (pgsA)
4. 2 PGP(10:0(3-OH)/16:1(9Z)) + Water => 2 PG(10:0(3-OH)/16:1(9Z)) + Phosphate; enzyme: Phosphatidylglycerophosphatase A (pgpA), Phosphatidylglycerophosphatase B (pgpB)
5. 2 PG(10:0(3-OH)/16:1(9Z)) => Glycerol + CL(10:0(3-OH)/16:1(9Z)/10:0(3-OH)/16:1(9Z)); enzyme: Cardiolipin synthase (cls), Putative cardiolipin synthase ybhO (ybhO)
6. 2 PGP(16:1(9Z)/10:0(3-OH)) + Water => 2 PG(16:1(9Z)/10:0(3-OH)) + Phosphate; enzyme: Phosphatidylglycerophosphatase A (pgpA), Phosphatidylglycerophosphatase B (pgpB)

Proteins:
1-acyl-sn-glycerol-3-phosphate acyltransferase (plsC, b3018, P26647); Acyl carrier protein (acpP, b1094, P0A6A8); CDP-diacylglycerol--glycerol-3-phosphate 3-phosphatidyltransferase (pgsA, b1912, P0ABF8); Cardiolipin synthase (cls, b1249, P0A6H8); Glycerol-3-phosphate acyltransferase (plsB, b4041, P0A7A7); Glycerol-3-phosphate dehydrogenase [NAD(P)+] (gpsA, b3608, P0A6S7); Phosphatidate cytidylyltransferase (cdsA, b0175, P0ABG1); Phosphatidylglycerophosphatase A (pgpA, b0418, P18200); Phosphatidylglycerophosphatase B (pgpB, b1278, P0A924); Putative cardiolipin synthase ybhO (ybhO, b0789, P0AA84)

Metabolites:
CDP-DG(10:0(3-OH)/16:1(9Z)); CL(10:0(3-OH)/16:1(9Z)/10:0(3-OH)/16:1(9Z)); Coenzyme A; Cytidine monophosphate; Cytidine triphosphate; DG(10:0(3-OH)/16:1(9Z)/0:0); DG(19:1(9Z)/18:1(9Z)/0:0); Dihydroxyacetone phosphate; Glycerol; Glycerol 3-phosphate; Hydrogen ion; LPA(18:1(9Z)/0:0); NADP; NADPH; Octadecenoyl-CoA (N-C18:1CoA); PG(10:0(3-OH)/16:1(9Z)); PG(16:1(9Z)/10:0(3-OH)); PGP(10:0(3-OH)/16:1(9Z)); PGP(16:1(9Z)/10:0(3-OH)); Phosphate; Pyrophosphate; Stearoyl-CoA; Water

Pathway: phospholipid biosynthesis (CL(10:0(3-OH)/16:1(9Z)/10:0(3-OH)/16:1(9Z))) (PW001903)